One subsystem of NT5020 (franciscozorrilla/melanie_screen_GEMs), a genome-scale metabolic model of an organism or community that the file does not name: 37 reactions and 11 genes.
The model file names no subsystems; reactions are grouped by the subsystem or pathway that their identifiers have in BiGG, VMH, KEGG or MetaCyc, so a group may be only a fragment of its pathway.

- 1,4-alpha-D-glucan [extracellular space] => 1,4-alpha-D-glucan [periplasm]. 1,4-alpha-D-glucan transport via diffusion (extracellular to periplasm) irreversible (EC 2.4.1.161), no gene assigned.
- 2-Dehydro-D-gluconate [extracellular space] <=> 2-Dehydro-D-gluconate [periplasm]. Ketogluconate transport via diffusion  extracellular to periplasm, no gene assigned.
- 2-Oxobutanoate [extracellular space] <=> 2-Oxobutanoate [periplasm]. 2-oxobutanoate transport via diffusion (extracellular to periplasm), encoded by NC_014370_1_270 or NC_014371_1_972.
- 3-Methylbutanoic acid [extracellular space] <=> 3-Methylbutanoic acid [periplasm]. 3-methylbutanoic acid transport via diffusion (extracellular to periplasm), encoded by NC_014370_1_270 or NC_014371_1_972.
- 4-Hydroxybenzaldehyde [extracellular space] <=> 4-Hydroxybenzaldehyde [periplasm]. 4-hydroxybenzaldehyde transport via diffusion (extracellular to periplasm), encoded by NC_014370_1_270 or NC_014371_1_972.
- 4-Hydroxybenzoate [extracellular space] <=> 4-Hydroxybenzoate [periplasm]. 4-Hydroxybenzoate transport (extracellular), encoded by NC_014370_1_270 or NC_014371_1_972.
- N-Acetylneuraminate [extracellular space] <=> N-Acetylneuraminate [periplasm]. N-acetylneuraminate transport via diffusion (extracellular to periplasm), no gene assigned.
- Arsenate [extracellular space] <=> Arsenate [periplasm]. Arsenate transporter (extracellular to periplasm), encoded by NC_014370_1_270 or NC_014371_1_972.
- Butanol [extracellular space] <=> Butanol [periplasm]. Butanol transport via diffusion (extracellular to periplasm), encoded by NC_014370_1_270 or NC_014371_1_972.
- Choline sulfate [extracellular space] <=> Choline sulfate [periplasm]. CHOLS LPAREN ex RPAREN, no gene assigned.
- Chloramphenicol [periplasm] + H+ [periplasm] => H+ [cytosol] + Chloramphenicol [extracellular space]. Chloramphenicol transport via TolC system, encoded by NC_014370_1_484 or NC_014371_1_727 or (NC_014370_1_484 and NC_014371_1_727).
- Chromate [extracellular space] <=> Chromate [periplasm]. Cromate transport via diffusion (extracellular to periplasm), encoded by NC_014370_1_270 or NC_014371_1_972.
- Deoxyadenosine [extracellular space] <=> Deoxyadenosine [periplasm]. Deoxyadenosine transport via diffusion (extracellular to periplasm), no gene assigned.
- Deoxycytidine [extracellular space] <=> Deoxycytidine [periplasm]. Deoxycytidine transport via diffusion (extracellular to periplasm), no gene assigned.
- Doxorubicin [periplasm] + H+ [periplasm] => H+ [cytosol] + Doxorubicin [extracellular space]. Doxorubicin transport via TolC system, encoded by NC_014370_1_484 or NC_014371_1_727 or (NC_014370_1_484 and NC_014371_1_727).
- Deoxyuridine [extracellular space] <=> Deoxyuridine [periplasm]. Deoxyuridine transport via diffusion (extracellular to periplasm), no gene assigned.
- Fe(III)dicitrate [extracellular space] + H+ [periplasm] => H+ [cytosol] + Fe(III)dicitrate [periplasm]. Ferric-dicitrate transport via ton system (extracellular), encoded by NC_014370_1_379.
- Fe-enterobactin [extracellular space] + H+ [periplasm] => H+ [cytosol] + Fe-enterobactin [periplasm]. Fe-enterobactin transport via ton system (extracellular), encoded by NC_014370_1_404 or NC_014371_1_156.
- Ferroxamine [extracellular space] + H+ [periplasm] => H+ [cytosol] + Ferroxamine [periplasm]. Ferroxamine transport via ton system (extracellular), encoded by NC_014370_1_551 or NC_014371_1_179.
- Fusidic acid [periplasm] + H+ [periplasm] => H+ [cytosol] + Fusidic acid [extracellular space]. Fusidic acid transport via TolC system, encoded by NC_014370_1_484 or NC_014371_1_727 or (NC_014370_1_484 and NC_014371_1_727).
- Guanine [extracellular space] <=> Guanine [periplasm]. Guanine transport via diffusion (extracellular to periplasm), encoded by NC_014370_1_270 or NC_014371_1_972.
- Hexadecanoate (n-C16:0) [extracellular space] => Hexadecanoate (n-C16:0) [periplasm]. Hexadecanoate transport via facilitated irreversible diffusion (extracellular to periplasm), no gene assigned.
- 4-Hydroxyphenylacetate [extracellular space] <=> 4-Hydroxyphenylacetate [periplasm]. 4-hydroxyphenylacetate transport via diffusion (extracellular to periplasm), encoded by NC_014371_1_217.
- Isobutyrate [extracellular space] <=> Isobutyrate [periplasm]. Isobutyrate transport via diffusion (extracellular to periplasm), encoded by NC_014370_1_270 or NC_014371_1_972.
- H+ [periplasm] + Minocycline [periplasm] => H+ [cytosol] + Minocycline [extracellular space]. Minocycline transport via TolC system, encoded by NC_014370_1_484 or NC_014371_1_727 or (NC_014370_1_484 and NC_014371_1_727).
- Nitrogen [extracellular space] <=> Nitrogen [periplasm]. Nitrogen exchange, diffusion (extra-organism to periplasm), encoded by NC_014370_1_270 or NC_014371_1_972.
- Octadecanoate (n-C18:0) [extracellular space] => Octadecanoate (n-C18:0) [periplasm]. Octadecanoate transport via facilitated irreversible diffusion (extracellular to periplasm), no gene assigned.
- Oxalate [extracellular space] <=> Oxalate [periplasm]. Oxalate:Formate antiporter (extracellular to periplasm), encoded by NC_014370_1_270 or NC_014371_1_972.
- Protoheme [periplasm] => Protoheme [extracellular space]. Protoheme transport irreversible out via diffusion (periplasm to extracellular), no gene assigned.
- H+ [periplasm] + Salmochelin-S4-Fe-III [extracellular space] => H+ [cytosol] + Salmochelin-S4-Fe-III [periplasm]. Salmochelin S4 Fe III transport via ton system extracellular, encoded by NC_014370_1_379 or NC_014370_1_404 or NC_014371_1_156 or (NC_014370_1_1315 and NC_014370_1_404).
- Toluene [extracellular space] <=> Toluene [periplasm]. Toluene  outer membrane porin transport, encoded by NC_014370_1_270 or NC_014371_1_972.
- Tetradecanoate (n-C14:0) [extracellular space] => Tetradecanoate (n-C14:0) [periplasm]. Tetradecanoate transport via facilitated irreversible diffusion (extracellular to periplasm), no gene assigned.
- H+ [periplasm] + Tetracycline [periplasm] => H+ [cytosol] + Tetracycline [extracellular space]. Tetracycline transport via TolC system, encoded by NC_014370_1_484 or NC_014371_1_727 or (NC_014370_1_484 and NC_014371_1_727).
- Novobiocin [extracellular space] <=> Novobiocin [periplasm]. Novobiocin transport via diffusion (extracellular to periplasm), spontaneous (no gene).
- H+ [periplasm] + Novobiocin [periplasm] => H+ [cytosol] + Novobiocin [extracellular space]. Novobiocin transport via TolC system, encoded by NC_014370_1_484 or NC_014371_1_727 or (NC_014370_1_484 and NC_014371_1_727).
- Rifampin [extracellular space] <=> Rifampin [periplasm]. Rifampin transport via diffusion (extracellular to periplasm), spontaneous (no gene).
- H+ [periplasm] + Rifampin [periplasm] => H+ [cytosol] + Rifampin [extracellular space]. Rifampin transport via TolC system, encoded by NC_014370_1_484 or NC_014371_1_727 or (NC_014370_1_484 and NC_014371_1_727).

Genes: NC_014370_1_270, NC_014371_1_972, NC_014370_1_484, NC_014371_1_727, NC_014370_1_379, NC_014370_1_404, NC_014371_1_156, NC_014370_1_551, NC_014371_1_179, NC_014371_1_217, NC_014370_1_1315

Subsystem: Transport, Outer Membrane